AGORA2 Salmonella enterica subsp enterica serovar Agona str 08 A 05: Pyruvate metabolism
Organism: Salmonella enterica subsp enterica serovar Agona str 08 A 05
33 reactions and 64 genes.

1. S-(2-Hydroxyacyl)glutathione hydrolase
   Water + S-(2-Hydroxyacyl)glutathione <-> 2-Hydroxy carboxylate + Reduced glutathione  (cytosol)
   Genes: WP_000286123.1

2. Lactoylglutathione Lyase, EC 4.4.1.5
   Reduced glutathione + methylglyoxal -> (R)-S-lactoylglutathionate(1-)  (cytosol)
   Genes: SA08_RS12720 or WP_001237787.1

3. Hydroxyacylglutathione Hydrolase, EC 3.1.2.6
   Water + (R)-S-lactoylglutathionate(1-) -> Reduced glutathione + proton + D-lactate  (cytosol)
   Genes: (WP_001052773.1 or SA08_RS28165) or WP_000286123.1

4. D-Lactate dehydrogenase irreversible, EC 1.1.2.4, 1.1.2.5
   2 Ferricytochrome c + D-lactate -> 2 Ferrocytochrome C + 2 proton + Pyruvate  (cytosol)
   Genes: SA08_RS22120 or WP_000095234.1 or SA08_RS17740

5. 2-aceto-2-hydroxybutanoate synthase, EC 2.2.1.6
   2-Oxobutanoate + proton + Pyruvate -> (S)-2-Aceto-2-hydroxybutanoate + Carbon dioxide  (cytosol)
   Genes: WP_000168438.1

6. acetylenedicarboxylate carboxy-lyase (pyruvate-forming)
   Acetylenedicarboxylate + Water + proton <-> Carbon dioxide + Pyruvate  (cytosol)
   Genes: WP_001173237.1

7. D-Lactate Dehydrogenase, EC 1.1.1.28
   D-lactate + Nicotinamide adenine dinucleotide <-> proton + Nicotinamide adenine dinucleotide - reduced + Pyruvate  (cytosol)
   Genes: (WP_000095234.1 or SA08_RS22120 or SA08_RS17740) or (SA08_RS17740 or SA08_RS22120 or WP_000095234.1)

8. pyruvate formate lyase, EC 2.3.1.54
   Coenzyme A + Pyruvate -> Acetyl-CoA + Formate  (cytosol)
   Genes: (SA08_RS13695 or SA08_RS15565 or SA08_RS20370) or (SA08_RS13690 or SA08_RS20360)

9. acetaldehyde dehydrogenase (acetylating), EC 1.2.1.10
   Acetaldehyde + Coenzyme A + Nicotinamide adenine dinucleotide <-> Acetyl-CoA + proton + Nicotinamide adenine dinucleotide - reduced  (cytosol)
   Genes: SA08_RS18245 or SA08_RS16305

10. Acetyl-CoA:carbon-dioxide ligase (ADP-forming), EC 6.4.1.2
   Acetyl-CoA + Carboxybiotin-carboxyl-carrier protein -> Holocarboxylase (biotin covalent bound to Lys residue of apoC) + Malonyl-CoA  (cytosol)
   Genes: SA08_RS07870 and SA08_RS27035

11. Pyruvate-flavodoxin oxidoreductase (EC 1.2.7.-), EC 1.2.7.1
   Acetyl-CoA + Carbon dioxide + Reduced ferredoxin <-> Coenzyme A + Oxidized ferredoxin + proton + Pyruvate  (cytosol)
   Genes: SA08_RS17755

12. pyruvate oxidase, EC 1.2.2.2
   Water + Pyruvate + Ubiquinone-8 -> Acetate + Carbon dioxide + Ubiquinol-8  (cytosol)
   Genes: SA08_RS13465

13. acetate kinase, EC 2.7.2.1
   Acetate + ATP <-> Acetyl phosphate + ADP  (cytosol)
   Genes: (WP_000095689.1 or SA08_RS15570 or SA08_RS07725) or (WP_000120647.1 or SA08_RS15570 or WP_001001854.1)

14. acylphosphatase (2), EC 3.6.1.7
   Acetyl phosphate + Water -> Acetate + proton + hydrogenphosphate  (cytosol)
   Genes: SA08_RS20660

15. Pyrophosphate:acetate phosphotransferase
   Acetate + Diphosphate -> Acetyl phosphate + hydrogenphosphate  (cytosol)
   Genes: WP_000428749.1 or WP_000855343.1 or SA08_RS09425 or SA08_RS27210

16. phosphotransacetylase, EC 2.3.1.8
   Acetyl-CoA + hydrogenphosphate <-> Acetyl phosphate + Coenzyme A  (cytosol)
   Genes: SA08_RS07730 or WP_000086692.1

17. pyruvate decarboxylase, EC 4.1.1.1
   proton + Pyruvate -> Acetaldehyde + Carbon dioxide  (cytosol)
   Genes: SA08_RS08055 or SA08_RS08055

18. pyruvate oxidase, EC 1.2.3.3
   proton + O2 + hydrogenphosphate + Pyruvate -> Acetyl phosphate + Carbon dioxide + Hydrogen peroxide  (cytosol)
   Genes: WP_000815324.1

19. D-lactate dehydrogenase, EC 1.1.2.4
   D-lactate + Ubiquinone-8 -> Pyruvate + Ubiquinol-8  (cytosol)
   Genes: SA08_RS17740 or SA08_RS22120 or WP_000095234.1

20. aldehyde dehydrogenase (aminoacetaldehyde, nad[c]), EC 1.2.1.3
   Aminoacetaldehyde + Water + Nicotinamide adenine dinucleotide <-> Glycine + 2 proton + Nicotinamide adenine dinucleotide - reduced  (cytosol)
   Genes: WP_001075642.1 or WP_000985847.1 or SA08_RS11560 or WP_000153505.1 or WP_001097674.1 or WP_000183988.1

21. (R)-Acetoin racemase
   (R)-Acetoin <-> (S)-Acetoin  (cytosol)
   Genes: WP_000816286.1 or SA08_RS24320 or SA08_RS28275

22. 2-Oxogluterate synthase, EC 1.2.4.2, 1.8.1.4, 2.3.1.61
   Carbon dioxide + Nicotinamide adenine dinucleotide - reduced + Succinyl-CoA -> 2-Oxoglutarate + Coenzyme A + Nicotinamide adenine dinucleotide  (cytosol)
   Genes: SA08_RS08310 or SA08_RS08315 or WP_000972961.1

23. alcohol dehydrogenase (glycerol), EC 1.1.1.1
   D-Glyceraldehyde + proton + Nicotinamide adenine dinucleotide - reduced <-> Glycerol + Nicotinamide adenine dinucleotide  (cytosol)
   Genes: SA08_RS17330 or SA08_RS27115 or WP_000864936.1 or SA08_RS18245 or WP_000152567.1

24. 2-Hydroxyethylenedicarboxylate hydro-lyase
   enol-Oxaloacetate <-> Acetylenedicarboxylate + Water  (cytosol)
   Genes: WP_001173237.1

25. Lactaldehyde Dehydrogenase, EC 1.2.1.22
   Water + (S)-lactaldehyde + Nicotinamide adenine dinucleotide -> 2 proton + L-lactate + Nicotinamide adenine dinucleotide - reduced  (cytosol)
   Genes: SA08_RS14470 or SA08_RS24055

26. S lactate acetaldehyde lyase formate forming
   L-lactate -> Acetaldehyde + Formate  (cytosol)
   Genes: SA08_RS26470

27. L-Lactate dehydrogenase, irreversible
   2 Ferricytochrome c + L-lactate -> 2 Ferrocytochrome C + 2 proton + Pyruvate  (cytosol)
   Genes: SA08_RS14395

28. L-Lactate dehydrogenase (ubiquinone), EC 1.1.2.3
   L-lactate + Ubiquinone-8 -> Pyruvate + Ubiquinol-8  (cytosol)
   Genes: SA08_RS14395

29. L-Lactate dehydrogenase (menaquinone), EC 1.1.2.3
   L-lactate + Menaquinone 8 -> Menaquinol 8 + Pyruvate  (cytosol)
   Genes: SA08_RS14395

30. Lactaldehyde reductase (glycolaldehyde)
   glycolaldehyde + proton + Nicotinamide adenine dinucleotide - reduced <-> 1,2-Ethanediol + Nicotinamide adenine dinucleotide  (cytosol)
   Genes: WP_000009261.1 or SA08_RS10815 or WP_000013562.1

31. Malic Enzyme (NADP), EC 1.1.1.40
   L-malate + Nicotinamide adenine dinucleotide phosphate -> Carbon dioxide + Nicotinamide adenine dinucleotide phosphate - reduced + Pyruvate  (cytosol)
   Genes: WP_000344299.1 or SA08_RS16345

32. Methylglyoxal Synthase, EC 4.2.3.3
   Dihydroxyacetone phosphate -> methylglyoxal + hydrogenphosphate  (cytosol)
   Genes: SA08_RS20625 or WP_000424187.1

33. phosphoenolpyruvate carboxylase, EC 4.1.1.31
   Carbon dioxide + Water + Phosphoenolpyruvate -> proton + Oxaloacetate + hydrogenphosphate  (cytosol)
   Genes: WP_001005548.1 or SA08_RS24155

Genes: WP_000286123.1, WP_001075642.1, WP_000985847.1, SA08_RS11560, WP_000153505.1, WP_001097674.1, WP_000183988.1, SA08_RS18245, SA08_RS16305, SA08_RS07870, SA08_RS27035, WP_000168438.1, WP_000095689.1, SA08_RS15570, SA08_RS07725, WP_000120647.1, WP_001001854.1, WP_001173237.1, WP_000816286.1, SA08_RS24320, SA08_RS28275, SA08_RS20660, SA08_RS08310, SA08_RS08315, WP_000972961.1, SA08_RS17330, SA08_RS27115, WP_000864936.1, WP_000152567.1, SA08_RS22120, WP_000095234.1, SA08_RS17740, WP_001052773.1, SA08_RS28165, SA08_RS26470, SA08_RS14470, SA08_RS24055, WP_000009261.1, SA08_RS10815, WP_000013562.1, SA08_RS12720, WP_001237787.1, SA08_RS14395, WP_000344299.1, SA08_RS16345, SA08_RS20625, WP_000424187.1, SA08_RS13695, SA08_RS15565, SA08_RS20370, SA08_RS13690, SA08_RS20360, SA08_RS17755, SA08_RS13465, WP_001005548.1, SA08_RS24155, WP_000428749.1, WP_000855343.1, SA08_RS09425, SA08_RS27210, SA08_RS07730, WP_000086692.1, SA08_RS08055, WP_000815324.1